Homo sapiens (matthiaskoenig/cy3sbml): Tyrosine metabolism
Organism: Homo sapiens
3 reactions and 2 genes.

1. Dopamine:amet O-methyltransferase (DOPAMT), EC 2.1.1.6
   S-Adenosyl-L-methionine + Dopamine => 3moxtyr c + S-Adenosyl-L-homocysteine + H+  (cytosol)
   Genes: COMT [Comt_AT1] or COMT [Comt_AT2]

2. S-Adenosyl-L-methionine:catechol O-methyltransferase (SALMCOM), EC 2.1.1.6
   S-Adenosyl-L-methionine + Nrpphr c => S-Adenosyl-L-homocysteine + H+ + Normete L c  (cytosol)
   Genes: COMT [Comt_AT2] or COMT [Comt_AT1]

3. S-Adenosyl-L-methionine:catechol O-methyltransferase (SALMCOM2), EC 2.1.1.6
   Adrnl c + S-Adenosyl-L-methionine => S-Adenosyl-L-homocysteine + H+ + Mepi c  (cytosol)
   Genes: COMTD1 [Comtd1_AT1]

Genes: COMT, COMTD1